# Metabolic pathways - Vicugna pacos (alpaca) (part 1 of 14)
KEGG pathway vpc01100
Organism: Vicugna pacos (alpaca) (Eukaryotes > Animals > Mammals > Artiodactyla)
Projected from a reference pathway through KEGG orthologs, so not all of it need apply to this organism.
Class: Pathway map

[Fatty acid biosynthesis, elongation (module M00083, complete in this genome)]
1) Acetyl-[acyl-carrier protein] + Malonyl-[acyl-carrier protein] <=> Acetoacetyl-[acp]. Acetyl-[acyl-carrier protein] + Malonyl-[acyl-carrier protein] <=> Acetoacetyl-[acp] + CO2 + Acyl-carrier protein (R04355, EC 2.3.1.179, 2.3.1.85). Catalysed by fatty acid synthase, animal type: FASN (102531336); 3-oxoacyl-[acyl-carrier-protein] synthase II: OXSM (102543056).
2) Acetoacetyl-[acp] <=> (3R)-3-Hydroxybutanoyl-[acyl-carrier protein]. (3R)-3-Hydroxybutanoyl-[acyl-carrier protein] + NADP+ <=> Acetoacetyl-[acp] + NADPH + H+ (R04533, EC 2.3.1.85, 1.1.1.-). Catalysed by fatty acid synthase, animal type: FASN; carbonyl reductase 4 / 3-oxoacyl-[acyl-carrier protein] reductase beta subunit: CBR4 (102537023).
3) (3R)-3-Hydroxybutanoyl-[acyl-carrier protein] <=> But-2-enoyl-[acyl-carrier protein]. (3R)-3-Hydroxybutanoyl-[acyl-carrier protein] <=> But-2-enoyl-[acyl-carrier protein] + H2O (R04428, EC 2.3.1.85, 4.2.1.-). Catalysed by fatty acid synthase, animal type: FASN; 3-hydroxyacyl-thioester dehydratase, animal type: HTD2 (116283967).
4) But-2-enoyl-[acyl-carrier protein] <=> Butyryl-[acp]. Butyryl-[acp] + NADP+ <=> But-2-enoyl-[acyl-carrier protein] + NADPH + H+ (R04430, EC 2.3.1.85, 1.3.1.-). Catalysed by fatty acid synthase, animal type: FASN; mitochondrial enoyl-[acyl-carrier protein] reductase / trans-2-enoyl-CoA reductase: MECR (102530923).
5) Butyryl-[acp] + Malonyl-[acyl-carrier protein] <=> 3-Oxohexanoyl-[acp]. Butyryl-[acp] + Malonyl-[acyl-carrier protein] <=> 3-Oxohexanoyl-[acp] + CO2 + Acyl-carrier protein (R04952, EC 2.3.1.179, 2.3.1.85). Catalysed by fatty acid synthase, animal type: FASN; 3-oxoacyl-[acyl-carrier-protein] synthase II: OXSM.
6) 3-Oxohexanoyl-[acp] <=> (3R)-3-Hydroxyhexanoyl-[acyl-carrier protein]. (3R)-3-Hydroxyhexanoyl-[acyl-carrier protein] + NADP+ <=> 3-Oxohexanoyl-[acp] + NADPH + H+ (R04953, EC 2.3.1.85, 1.1.1.-). Catalysed by fatty acid synthase, animal type: FASN; carbonyl reductase 4 / 3-oxoacyl-[acyl-carrier protein] reductase beta subunit: CBR4.
7) (3R)-3-Hydroxyhexanoyl-[acyl-carrier protein] <=> trans-Hex-2-enoyl-[acp]. (3R)-3-Hydroxyhexanoyl-[acyl-carrier protein] <=> trans-Hex-2-enoyl-[acp] + H2O (R04954, EC 2.3.1.85, 4.2.1.-). Catalysed by fatty acid synthase, animal type: FASN; 3-hydroxyacyl-thioester dehydratase, animal type: HTD2.
8) trans-Hex-2-enoyl-[acp] <=> Hexanoyl-[acp]. Hexanoyl-[acp] + NADP+ <=> trans-Hex-2-enoyl-[acp] + NADPH + H+ (R04956, EC 2.3.1.85, 1.3.1.-). Catalysed by fatty acid synthase, animal type: FASN; mitochondrial enoyl-[acyl-carrier protein] reductase / trans-2-enoyl-CoA reductase: MECR.
9) Hexanoyl-[acp] + Malonyl-[acyl-carrier protein] <=> 3-Oxooctanoyl-[acp]. Hexanoyl-[acp] + Malonyl-[acyl-carrier protein] <=> 3-Oxooctanoyl-[acp] + CO2 + Acyl-carrier protein (R04957, EC 2.3.1.179, 2.3.1.85). Catalysed by fatty acid synthase, animal type: FASN; 3-oxoacyl-[acyl-carrier-protein] synthase II: OXSM.
10) 3-Oxooctanoyl-[acp] <=> (3R)-3-Hydroxyoctanoyl-[acyl-carrier protein]. (3R)-3-Hydroxyoctanoyl-[acyl-carrier protein] + NADP+ <=> 3-Oxooctanoyl-[acp] + NADPH + H+ (R04536, EC 2.3.1.85, 1.1.1.-). Catalysed by fatty acid synthase, animal type: FASN; carbonyl reductase 4 / 3-oxoacyl-[acyl-carrier protein] reductase beta subunit: CBR4.
11) (3R)-3-Hydroxyoctanoyl-[acyl-carrier protein] <=> trans-Oct-2-enoyl-[acp]. (3R)-3-Hydroxyoctanoyl-[acyl-carrier protein] <=> trans-Oct-2-enoyl-[acp] + H2O (R04537, EC 2.3.1.85, 4.2.1.-). Catalysed by fatty acid synthase, animal type: FASN; 3-hydroxyacyl-thioester dehydratase, animal type: HTD2.
12) trans-Oct-2-enoyl-[acp] <=> Octanoyl-[acp]. Octanoyl-[acp] + NADP+ <=> trans-Oct-2-enoyl-[acp] + NADPH + H+ (R04959, EC 2.3.1.85, 1.3.1.-). Catalysed by fatty acid synthase, animal type: FASN; mitochondrial enoyl-[acyl-carrier protein] reductase / trans-2-enoyl-CoA reductase: MECR.
13) Octanoyl-[acp] + Malonyl-[acyl-carrier protein] <=> 3-Oxodecanoyl-[acp]. Octanoyl-[acp] + Malonyl-[acyl-carrier protein] <=> 3-Oxodecanoyl-[acp] + CO2 + Acyl-carrier protein (R04960, EC 2.3.1.179, 2.3.1.85). Catalysed by fatty acid synthase, animal type: FASN; 3-oxoacyl-[acyl-carrier-protein] synthase II: OXSM.
14) 3-Oxodecanoyl-[acp] <=> (3R)-3-Hydroxydecanoyl-[acyl-carrier protein]. (3R)-3-Hydroxydecanoyl-[acyl-carrier protein] + NADP+ <=> 3-Oxodecanoyl-[acp] + NADPH (R04534, EC 2.3.1.85, 1.1.1.-). Catalysed by fatty acid synthase, animal type: FASN; carbonyl reductase 4 / 3-oxoacyl-[acyl-carrier protein] reductase beta subunit: CBR4.
15) (3R)-3-Hydroxydecanoyl-[acyl-carrier protein] <=> trans-Dec-2-enoyl-[acp]. (3R)-3-Hydroxydecanoyl-[acyl-carrier protein] <=> trans-Dec-2-enoyl-[acp] + H2O (R04535, EC 2.3.1.85, 4.2.1.-). Catalysed by fatty acid synthase, animal type: FASN; 3-hydroxyacyl-thioester dehydratase, animal type: HTD2.
16) trans-Dec-2-enoyl-[acp] <=> Decanoyl-[acp]. Decanoyl-[acp] + NADP+ <=> trans-Dec-2-enoyl-[acp] + NADPH + H+ (R04962, EC 2.3.1.85, 1.3.1.-). Catalysed by fatty acid synthase, animal type: FASN; mitochondrial enoyl-[acyl-carrier protein] reductase / trans-2-enoyl-CoA reductase: MECR.
17) Decanoyl-[acp] + Malonyl-[acyl-carrier protein] <=> 3-Oxododecanoyl-[acp]. Decanoyl-[acp] + Malonyl-[acyl-carrier protein] <=> 3-Oxododecanoyl-[acp] + CO2 + Acyl-carrier protein (R04963, EC 2.3.1.179, 2.3.1.85). Catalysed by fatty acid synthase, animal type: FASN; 3-oxoacyl-[acyl-carrier-protein] synthase II: OXSM.
18) 3-Oxododecanoyl-[acp] <=> (3R)-3-Hydroxydodecanoyl-[acyl-carrier protein]. (3R)-3-Hydroxydodecanoyl-[acyl-carrier protein] + NADP+ <=> 3-Oxododecanoyl-[acp] + NADPH + H+ (R04964, EC 2.3.1.85, 1.1.1.-). Catalysed by fatty acid synthase, animal type: FASN; carbonyl reductase 4 / 3-oxoacyl-[acyl-carrier protein] reductase beta subunit: CBR4.
19) (3R)-3-Hydroxydodecanoyl-[acyl-carrier protein] <=> trans-Dodec-2-enoyl-[acp]. (3R)-3-Hydroxydodecanoyl-[acyl-carrier protein] <=> trans-Dodec-2-enoyl-[acp] + H2O (R04965, EC 2.3.1.85, 4.2.1.-). Catalysed by fatty acid synthase, animal type: FASN; 3-hydroxyacyl-thioester dehydratase, animal type: HTD2.
20) trans-Dodec-2-enoyl-[acp] <=> Dodecanoyl-[acyl-carrier protein]. Dodecanoyl-[acyl-carrier protein] + NADP+ <=> trans-Dodec-2-enoyl-[acp] + NADPH + H+ (R04725, EC 2.3.1.85, 1.3.1.-). Catalysed by fatty acid synthase, animal type: FASN; mitochondrial enoyl-[acyl-carrier protein] reductase / trans-2-enoyl-CoA reductase: MECR.
21) Dodecanoyl-[acyl-carrier protein] + Malonyl-[acyl-carrier protein] <=> 3-Oxotetradecanoyl-[acp]. Dodecanoyl-[acyl-carrier protein] + Malonyl-[acyl-carrier protein] <=> 3-Oxotetradecanoyl-[acp] + CO2 + Acyl-carrier protein (R04726, EC 2.3.1.179, 2.3.1.85). Catalysed by fatty acid synthase, animal type: FASN; 3-oxoacyl-[acyl-carrier-protein] synthase II: OXSM.
22) 3-Oxotetradecanoyl-[acp] <=> (3R)-3-Hydroxytetradecanoyl-[acyl-carrier protein]. (3R)-3-Hydroxytetradecanoyl-[acyl-carrier protein] + NADP+ <=> 3-Oxotetradecanoyl-[acp] + NADPH + H+ (R04566, EC 2.3.1.85, 1.1.1.-). Catalysed by fatty acid synthase, animal type: FASN; carbonyl reductase 4 / 3-oxoacyl-[acyl-carrier protein] reductase beta subunit: CBR4.
23) (3R)-3-Hydroxytetradecanoyl-[acyl-carrier protein] <=> trans-Tetradec-2-enoyl-[acp]. (3R)-3-Hydroxytetradecanoyl-[acyl-carrier protein] <=> trans-Tetradec-2-enoyl-[acp] + H2O (R04568, EC 2.3.1.85, 4.2.1.-). Catalysed by fatty acid synthase, animal type: FASN; 3-hydroxyacyl-thioester dehydratase, animal type: HTD2.
24) trans-Tetradec-2-enoyl-[acp] <=> Tetradecanoyl-[acp]. Tetradecanoyl-[acp] + NADP+ <=> trans-Tetradec-2-enoyl-[acp] + NADPH + H+ (R04967, EC 2.3.1.85, 1.3.1.-). Catalysed by fatty acid synthase, animal type: FASN; mitochondrial enoyl-[acyl-carrier protein] reductase / trans-2-enoyl-CoA reductase: MECR.
25) Tetradecanoyl-[acp] + Malonyl-[acyl-carrier protein] <=> 3-Oxohexadecanoyl-[acp]. Tetradecanoyl-[acp] + Malonyl-[acyl-carrier protein] <=> 3-Oxohexadecanoyl-[acp] + CO2 + Acyl-carrier protein (R04968, EC 2.3.1.179, 2.3.1.85). Catalysed by fatty acid synthase, animal type: FASN; 3-oxoacyl-[acyl-carrier-protein] synthase II: OXSM.
26) 3-Oxohexadecanoyl-[acp] <=> (3R)-3-Hydroxypalmitoyl-[acyl-carrier protein]. (3R)-3-Hydroxypalmitoyl-[acyl-carrier protein] + NADP+ <=> 3-Oxohexadecanoyl-[acp] + NADPH + H+ (R04543, EC 2.3.1.85, 1.1.1.-). Catalysed by fatty acid synthase, animal type: FASN; carbonyl reductase 4 / 3-oxoacyl-[acyl-carrier protein] reductase beta subunit: CBR4.
27) (3R)-3-Hydroxypalmitoyl-[acyl-carrier protein] <=> trans-Hexadec-2-enoyl-[acp]. (3R)-3-Hydroxypalmitoyl-[acyl-carrier protein] <=> trans-Hexadec-2-enoyl-[acp] + H2O (R04544, EC 2.3.1.85, 4.2.1.-). Catalysed by fatty acid synthase, animal type: FASN; 3-hydroxyacyl-thioester dehydratase, animal type: HTD2.
28) trans-Hexadec-2-enoyl-[acp] <=> Hexadecanoyl-[acp]. Hexadecanoyl-[acp] + NADP+ <=> trans-Hexadec-2-enoyl-[acp] + NADPH + H+ (R04970, EC 2.3.1.85, 1.3.1.-). Catalysed by fatty acid synthase, animal type: FASN; mitochondrial enoyl-[acyl-carrier protein] reductase / trans-2-enoyl-CoA reductase: MECR.

[beta-Oxidation (module M00087, complete in this genome)]
1) Palmitoyl-CoA <=> trans-Hexadec-2-enoyl-CoA. Palmitoyl-CoA + FAD <=> trans-Hexadec-2-enoyl-CoA + FADH2 (R01279, EC 1.3.3.6, 1.3.8.7, 1.3.8.8, 1.3.8.9). Catalysed by acyl-CoA oxidase: ACOX1 (102536864), ACOX3 (102537847); acyl-CoA dehydrogenase: ACADM (102527974); long-chain-acyl-CoA dehydrogenase: ACADL (102544504); very long chain acyl-CoA dehydrogenase: ACADVL (102539565).
2) trans-Hexadec-2-enoyl-CoA <=> (S)-3-Hydroxyhexadecanoyl-CoA. (S)-3-Hydroxyhexadecanoyl-CoA <=> trans-Hexadec-2-enoyl-CoA + H2O (R04738, EC 4.2.1.17). Catalysed by enoyl-CoA hydratase: ECHS1 (102545214); enoyl-CoA hydratase / 3-hydroxyacyl-CoA dehydrogenase / 3,2-trans-enoyl-CoA isomerase: EHHADH (102535563); enoyl-CoA hydratase / long-chain 3-hydroxyacyl-CoA dehydrogenase: HADHA (102539775).
3) (S)-3-Hydroxyhexadecanoyl-CoA <=> 3-Oxopalmitoyl-CoA. (S)-3-Hydroxyhexadecanoyl-CoA + NAD+ <=> 3-Oxopalmitoyl-CoA + NADH + H+ (R04737, EC 1.1.1.211, 1.1.1.35). Catalysed by 3-hydroxyacyl-CoA dehydrogenase: HADH (102541653); enoyl-CoA hydratase / 3-hydroxyacyl-CoA dehydrogenase / 3,2-trans-enoyl-CoA isomerase: EHHADH; enoyl-CoA hydratase / long-chain 3-hydroxyacyl-CoA dehydrogenase: HADHA.
4) 3-Oxopalmitoyl-CoA <=> Tetradecanoyl-CoA + Acetyl-CoA. Tetradecanoyl-CoA + Acetyl-CoA <=> CoA + 3-Oxopalmitoyl-CoA (R03991, EC 2.3.1.16). Catalysed by acetyl-CoA acyltransferase 2: ACAA2 (102536826); acetyl-CoA acyltransferase: HADHB (102540024); acetyl-CoA acyltransferase 1: ACAA1 (102538718).
5) Tetradecanoyl-CoA <=> trans-Tetradec-2-enoyl-CoA. Tetradecanoyl-CoA + FAD <=> trans-Tetradec-2-enoyl-CoA + FADH2 (R03990, EC 1.3.3.6, 1.3.8.7, 1.3.8.8, 1.3.8.9). Catalysed by acyl-CoA oxidase: ACOX1, ACOX3; acyl-CoA dehydrogenase: ACADM; long-chain-acyl-CoA dehydrogenase: ACADL; very long chain acyl-CoA dehydrogenase: ACADVL.
6) trans-Tetradec-2-enoyl-CoA <=> (S)-3-Hydroxytetradecanoyl-CoA. (S)-3-Hydroxytetradecanoyl-CoA <=> trans-Tetradec-2-enoyl-CoA + H2O (R04740, EC 4.2.1.17). Catalysed by enoyl-CoA hydratase: ECHS1; enoyl-CoA hydratase / 3-hydroxyacyl-CoA dehydrogenase / 3,2-trans-enoyl-CoA isomerase: EHHADH; enoyl-CoA hydratase / long-chain 3-hydroxyacyl-CoA dehydrogenase: HADHA.
7) (S)-3-Hydroxytetradecanoyl-CoA <=> 3-Oxotetradecanoyl-CoA. (S)-3-Hydroxytetradecanoyl-CoA + NAD+ <=> 3-Oxotetradecanoyl-CoA + NADH (R04739, EC 1.1.1.211, 1.1.1.35). Catalysed by 3-hydroxyacyl-CoA dehydrogenase: HADH; enoyl-CoA hydratase / 3-hydroxyacyl-CoA dehydrogenase / 3,2-trans-enoyl-CoA isomerase: EHHADH; enoyl-CoA hydratase / long-chain 3-hydroxyacyl-CoA dehydrogenase: HADHA.
8) 3-Oxotetradecanoyl-CoA <=> Lauroyl-CoA + Acetyl-CoA. Lauroyl-CoA + Acetyl-CoA <=> CoA + 3-Oxotetradecanoyl-CoA (R03858, EC 2.3.1.16). Catalysed by acetyl-CoA acyltransferase 2: ACAA2; acetyl-CoA acyltransferase: HADHB; acetyl-CoA acyltransferase 1: ACAA1.
9) Lauroyl-CoA <=> 2-trans-Dodecenoyl-CoA. Lauroyl-CoA + FAD <=> 2-trans-Dodecenoyl-CoA + FADH2 (R03857, EC 1.3.3.6, 1.3.8.7, 1.3.8.8). Catalysed by acyl-CoA oxidase: ACOX1, ACOX3; acyl-CoA dehydrogenase: ACADM; long-chain-acyl-CoA dehydrogenase: ACADL.
10) 2-trans-Dodecenoyl-CoA <=> (S)-3-Hydroxydodecanoyl-CoA. (S)-3-Hydroxydodecanoyl-CoA <=> 2-trans-Dodecenoyl-CoA + H2O (R04170, EC 4.2.1.17). Catalysed by enoyl-CoA hydratase: ECHS1; enoyl-CoA hydratase / 3-hydroxyacyl-CoA dehydrogenase / 3,2-trans-enoyl-CoA isomerase: EHHADH; enoyl-CoA hydratase / long-chain 3-hydroxyacyl-CoA dehydrogenase: HADHA.
11) (S)-3-Hydroxydodecanoyl-CoA <=> 3-Oxododecanoyl-CoA. (S)-3-Hydroxydodecanoyl-CoA + NAD+ <=> 3-Oxododecanoyl-CoA + NADH + H+ (R04741, EC 1.1.1.211, 1.1.1.35). Catalysed by 3-hydroxyacyl-CoA dehydrogenase: HADH; enoyl-CoA hydratase / 3-hydroxyacyl-CoA dehydrogenase / 3,2-trans-enoyl-CoA isomerase: EHHADH; enoyl-CoA hydratase / long-chain 3-hydroxyacyl-CoA dehydrogenase: HADHA.
12) 3-Oxododecanoyl-CoA <=> Decanoyl-CoA + Acetyl-CoA. Decanoyl-CoA + Acetyl-CoA <=> CoA + 3-Oxododecanoyl-CoA (R04742, EC 2.3.1.16). Catalysed by acetyl-CoA acyltransferase 2: ACAA2; acetyl-CoA acyltransferase: HADHB; acetyl-CoA acyltransferase 1: ACAA1.
13) Decanoyl-CoA <=> trans-Dec-2-enoyl-CoA. Decanoyl-CoA + FAD <=> trans-Dec-2-enoyl-CoA + FADH2 (R04754, EC 1.3.3.6, 1.3.8.7, 1.3.8.8). Catalysed by acyl-CoA oxidase: ACOX1, ACOX3; acyl-CoA dehydrogenase: ACADM; long-chain-acyl-CoA dehydrogenase: ACADL.
14) trans-Dec-2-enoyl-CoA <=> (S)-Hydroxydecanoyl-CoA. (S)-Hydroxydecanoyl-CoA <=> trans-Dec-2-enoyl-CoA + H2O (R04744, EC 4.2.1.17). Catalysed by enoyl-CoA hydratase: ECHS1; enoyl-CoA hydratase / 3-hydroxyacyl-CoA dehydrogenase / 3,2-trans-enoyl-CoA isomerase: EHHADH; enoyl-CoA hydratase / long-chain 3-hydroxyacyl-CoA dehydrogenase: HADHA.
15) (S)-Hydroxydecanoyl-CoA <=> 3-Oxodecanoyl-CoA. (S)-Hydroxydecanoyl-CoA + NAD+ <=> 3-Oxodecanoyl-CoA + NADH + H+ (R04743, EC 1.1.1.211, 1.1.1.35). Catalysed by 3-hydroxyacyl-CoA dehydrogenase: HADH; enoyl-CoA hydratase / 3-hydroxyacyl-CoA dehydrogenase / 3,2-trans-enoyl-CoA isomerase: EHHADH; enoyl-CoA hydratase / long-chain 3-hydroxyacyl-CoA dehydrogenase: HADHA.
16) 3-Oxodecanoyl-CoA <=> Octanoyl-CoA + Acetyl-CoA. Octanoyl-CoA + Acetyl-CoA <=> CoA + 3-Oxodecanoyl-CoA (R03778, EC 2.3.1.16). Catalysed by acetyl-CoA acyltransferase 2: ACAA2; acetyl-CoA acyltransferase: HADHB; acetyl-CoA acyltransferase 1: ACAA1.
17) Octanoyl-CoA <=> trans-Oct-2-enoyl-CoA. Octanoyl-CoA + FAD <=> trans-Oct-2-enoyl-CoA + FADH2 (R03777, EC 1.3.3.6, 1.3.8.7, 1.3.8.8). Catalysed by acyl-CoA oxidase: ACOX1, ACOX3; acyl-CoA dehydrogenase: ACADM; long-chain-acyl-CoA dehydrogenase: ACADL.
18) trans-Oct-2-enoyl-CoA <=> (S)-3-Hydroxyoctanoyl-CoA. (S)-3-Hydroxyoctanoyl-CoA <=> trans-Oct-2-enoyl-CoA + H2O (R04746, EC 4.2.1.17). Catalysed by enoyl-CoA hydratase: ECHS1; enoyl-CoA hydratase / 3-hydroxyacyl-CoA dehydrogenase / 3,2-trans-enoyl-CoA isomerase: EHHADH; enoyl-CoA hydratase / long-chain 3-hydroxyacyl-CoA dehydrogenase: HADHA.
19) (S)-3-Hydroxyoctanoyl-CoA <=> 3-Oxooctanoyl-CoA. (S)-3-Hydroxyoctanoyl-CoA + NAD+ <=> 3-Oxooctanoyl-CoA + NADH + H+ (R04745, EC 1.1.1.211, 1.1.1.35). Catalysed by 3-hydroxyacyl-CoA dehydrogenase: HADH; enoyl-CoA hydratase / 3-hydroxyacyl-CoA dehydrogenase / 3,2-trans-enoyl-CoA isomerase: EHHADH; enoyl-CoA hydratase / long-chain 3-hydroxyacyl-CoA dehydrogenase: HADHA.
20) 3-Oxooctanoyl-CoA <=> Hexanoyl-CoA + Acetyl-CoA. Hexanoyl-CoA + Acetyl-CoA <=> CoA + 3-Oxooctanoyl-CoA (R04747, EC 2.3.1.16). Catalysed by acetyl-CoA acyltransferase 2: ACAA2; acetyl-CoA acyltransferase: HADHB; acetyl-CoA acyltransferase 1: ACAA1.
21) Hexanoyl-CoA <=> trans-Hex-2-enoyl-CoA. Hexanoyl-CoA + FAD <=> trans-Hex-2-enoyl-CoA + FADH2 (R04751, EC 1.3.3.6, 1.3.8.1, 1.3.8.5, 1.3.8.7, 1.3.8.8). Catalysed by acyl-CoA oxidase: ACOX1, ACOX3; butyryl-CoA dehydrogenase: ACADS (102530365); acyl-CoA dehydrogenase: ACADM; long-chain-acyl-CoA dehydrogenase: ACADL; short-chain 2-methylacyl-CoA dehydrogenase: ACADSB (102530289).
22) trans-Hex-2-enoyl-CoA <=> (S)-Hydroxyhexanoyl-CoA. (S)-Hydroxyhexanoyl-CoA <=> trans-Hex-2-enoyl-CoA + H2O (R04749, EC 4.2.1.17). Catalysed by enoyl-CoA hydratase: ECHS1; enoyl-CoA hydratase / 3-hydroxyacyl-CoA dehydrogenase / 3,2-trans-enoyl-CoA isomerase: EHHADH; enoyl-CoA hydratase / long-chain 3-hydroxyacyl-CoA dehydrogenase: HADHA.
23) (S)-Hydroxyhexanoyl-CoA <=> 3-Oxohexanoyl-CoA. (S)-Hydroxyhexanoyl-CoA + NAD+ <=> 3-Oxohexanoyl-CoA + NADH + H+ (R04748, EC 1.1.1.211, 1.1.1.35). Catalysed by 3-hydroxyacyl-CoA dehydrogenase: HADH; enoyl-CoA hydratase / 3-hydroxyacyl-CoA dehydrogenase / 3,2-trans-enoyl-CoA isomerase: EHHADH; enoyl-CoA hydratase / long-chain 3-hydroxyacyl-CoA dehydrogenase: HADHA.
24) 3-Oxohexanoyl-CoA <=> Butanoyl-CoA + Acetyl-CoA. Acetyl-CoA + Butanoyl-CoA <=> CoA + 3-Oxohexanoyl-CoA (R01177, EC 2.3.1.16, 2.3.1.9). Catalysed by acetyl-CoA C-acetyltransferase: ACAT1 (102528228), ACAT2 (102542741); acetyl-CoA acyltransferase 2: ACAA2; acetyl-CoA acyltransferase: HADHB; acetyl-CoA acyltransferase 1: ACAA1.
25) Butanoyl-CoA <=> Crotonoyl-CoA. Butanoyl-CoA + FAD <=> FADH2 + Crotonoyl-CoA (R01175, EC 1.3.3.6, 1.3.8.1, 1.3.8.7). Catalysed by acyl-CoA oxidase: ACOX1, ACOX3; butyryl-CoA dehydrogenase: ACADS; acyl-CoA dehydrogenase: ACADM; short-chain 2-methylacyl-CoA dehydrogenase: ACADSB.
26) Crotonoyl-CoA <=> (S)-3-Hydroxybutanoyl-CoA. (S)-3-Hydroxybutanoyl-CoA <=> Crotonoyl-CoA + H2O (R03026, EC 4.2.1.17). Catalysed by enoyl-CoA hydratase: ECHS1; enoyl-CoA hydratase / 3-hydroxyacyl-CoA dehydrogenase / 3,2-trans-enoyl-CoA isomerase: EHHADH; enoyl-CoA hydratase / long-chain 3-hydroxyacyl-CoA dehydrogenase: HADHA.
27) (S)-3-Hydroxybutanoyl-CoA <=> Acetoacetyl-CoA. (S)-3-Hydroxybutanoyl-CoA + NAD+ <=> Acetoacetyl-CoA + NADH + H+ (R01975, EC 1.1.1.35). Catalysed by 3-hydroxyacyl-CoA dehydrogenase: HADH; enoyl-CoA hydratase / 3-hydroxyacyl-CoA dehydrogenase / 3,2-trans-enoyl-CoA isomerase: EHHADH.
28) Acetoacetyl-CoA <=> Acetyl-CoA. 2 Acetyl-CoA <=> CoA + Acetoacetyl-CoA (R00238, EC 2.3.1.16, 2.3.1.9). Catalysed by acetyl-CoA C-acetyltransferase: ACAT1, ACAT2; acetyl-CoA acyltransferase 2: ACAA2; acetyl-CoA acyltransferase: HADHB; acetyl-CoA acyltransferase 1: ACAA1.

[Fatty acid elongation in mitochondria (module M00085, complete in this genome)]
1) Acyl-CoA + Acetyl-CoA => 3-Oxoacyl-CoA. Acyl-CoA + Acetyl-CoA <=> CoA + 3-Oxoacyl-CoA (R00391, EC 2.3.1.16). Catalysed by acetyl-CoA acyltransferase 2: ACAA2; acetyl-CoA acyltransferase: HADHB.
2) 3-Oxoacyl-CoA => (3S)-3-Hydroxyacyl-CoA. (3S)-3-Hydroxyacyl-CoA + NAD+ <=> 3-Oxoacyl-CoA + NADH + H+ (R01778, EC 1.1.1.211, 1.1.1.35). Catalysed by 3-hydroxyacyl-CoA dehydrogenase: HADH; enoyl-CoA hydratase / long-chain 3-hydroxyacyl-CoA dehydrogenase: HADHA.
3) (3S)-3-Hydroxyacyl-CoA => trans-2,3-Dehydroacyl-CoA. (3S)-3-Hydroxyacyl-CoA <=> trans-2,3-Dehydroacyl-CoA + H2O (R02685, EC 4.2.1.17). Catalysed by enoyl-CoA hydratase: ECHS1; enoyl-CoA hydratase / long-chain 3-hydroxyacyl-CoA dehydrogenase: HADHA.
4) trans-2,3-Dehydroacyl-CoA => Acyl-CoA. Acyl-CoA + NADP+ <=> trans-2,3-Dehydroacyl-CoA + NADPH + H+ (R07162, EC 1.3.1.38). Catalysed by mitochondrial enoyl-[acyl-carrier protein] reductase / trans-2-enoyl-CoA reductase: MECR.
5) From the substrate of step 1: Butanoyl-CoA + Acetyl-CoA <=> 3-Oxohexanoyl-CoA. Reaction R01177 (ACAT1, ACAT2, ACAA2, HADHB, ACAA1), as in step 24 of module M00087.
6) 3-Oxohexanoyl-CoA <=> (S)-Hydroxyhexanoyl-CoA. Reaction R04748 (HADH, EHHADH, HADHA), as in step 23 of module M00087.
7) (S)-Hydroxyhexanoyl-CoA <=> trans-Hex-2-enoyl-CoA. Reaction R04749 (ECHS1, EHHADH, HADHA), as in step 22 of module M00087.
8) trans-Hex-2-enoyl-CoA <=> Hexanoyl-CoA. trans-Hex-2-enoyl-CoA + NADPH + H+ <=> Hexanoyl-CoA + NADP+ (R06985, EC 1.3.1.38). Catalysed by mitochondrial enoyl-[acyl-carrier protein] reductase / trans-2-enoyl-CoA reductase: MECR.
9) Hexanoyl-CoA + Acetyl-CoA <=> 3-Oxooctanoyl-CoA. Reaction R04747 (ACAA2, HADHB, ACAA1), as in step 20 of module M00087.
10) 3-Oxooctanoyl-CoA <=> (S)-3-Hydroxyoctanoyl-CoA. Reaction R04745 (HADH, EHHADH, HADHA), as in step 19 of module M00087.
11) (S)-3-Hydroxyoctanoyl-CoA <=> trans-Oct-2-enoyl-CoA. Reaction R04746 (ECHS1, EHHADH, HADHA), as in step 18 of module M00087.
12) trans-Oct-2-enoyl-CoA <=> Octanoyl-CoA. Octanoyl-CoA + NADP+ <=> trans-Oct-2-enoyl-CoA + NADPH + H+ (R03776, EC 1.3.1.38). Catalysed by mitochondrial enoyl-[acyl-carrier protein] reductase / trans-2-enoyl-CoA reductase: MECR.
13) Octanoyl-CoA + Acetyl-CoA <=> 3-Oxodecanoyl-CoA. Reaction R03778 (ACAA2, HADHB, ACAA1), as in step 16 of module M00087.
14) 3-Oxodecanoyl-CoA <=> (S)-Hydroxydecanoyl-CoA. Reaction R04743 (HADH, EHHADH, HADHA), as in step 15 of module M00087.
15) (S)-Hydroxydecanoyl-CoA <=> trans-Dec-2-enoyl-CoA. Reaction R04744 (ECHS1, EHHADH, HADHA), as in step 14 of module M00087.
16) trans-Dec-2-enoyl-CoA <=> Decanoyl-CoA. Decanoyl-CoA + NADP+ <=> trans-Dec-2-enoyl-CoA + NADPH + H+ (R04753, EC 1.3.1.38). Catalysed by mitochondrial enoyl-[acyl-carrier protein] reductase / trans-2-enoyl-CoA reductase: MECR.
17) Decanoyl-CoA + Acetyl-CoA <=> 3-Oxododecanoyl-CoA. Reaction R04742 (ACAA2, HADHB, ACAA1), as in step 12 of module M00087.
18) 3-Oxododecanoyl-CoA <=> (S)-3-Hydroxydodecanoyl-CoA. Reaction R04741 (HADH, EHHADH, HADHA), as in step 11 of module M00087.
19) (S)-3-Hydroxydodecanoyl-CoA <=> 2-trans-Dodecenoyl-CoA. Reaction R04170 (ECHS1, EHHADH, HADHA), as in step 10 of module M00087.
20) 2-trans-Dodecenoyl-CoA <=> Lauroyl-CoA. Lauroyl-CoA + NADP+ <=> 2-trans-Dodecenoyl-CoA + NADPH + H+ (R03856, EC 1.3.1.38). Catalysed by mitochondrial enoyl-[acyl-carrier protein] reductase / trans-2-enoyl-CoA reductase: MECR.
21) Lauroyl-CoA + Acetyl-CoA <=> 3-Oxotetradecanoyl-CoA. Reaction R03858 (ACAA2, HADHB, ACAA1), as in step 8 of module M00087.
22) 3-Oxotetradecanoyl-CoA <=> (S)-3-Hydroxytetradecanoyl-CoA. Reaction R04739 (HADH, EHHADH, HADHA), as in step 7 of module M00087.
23) (S)-3-Hydroxytetradecanoyl-CoA <=> trans-Tetradec-2-enoyl-CoA. Reaction R04740 (ECHS1, EHHADH, HADHA), as in step 6 of module M00087.
24) trans-Tetradec-2-enoyl-CoA <=> Tetradecanoyl-CoA. Tetradecanoyl-CoA + NADP+ <=> trans-Tetradec-2-enoyl-CoA + NADPH + H+ (R03989, EC 1.3.1.38). Catalysed by mitochondrial enoyl-[acyl-carrier protein] reductase / trans-2-enoyl-CoA reductase: MECR.
25) Tetradecanoyl-CoA + Acetyl-CoA <=> 3-Oxopalmitoyl-CoA. Reaction R03991 (ACAA2, HADHB, ACAA1), as in step 4 of module M00087.
26) 3-Oxopalmitoyl-CoA <=> (S)-3-Hydroxyhexadecanoyl-CoA. Reaction R04737 (HADH, EHHADH, HADHA), as in step 3 of module M00087.
27) (S)-3-Hydroxyhexadecanoyl-CoA <=> trans-Hexadec-2-enoyl-CoA. Reaction R04738 (ECHS1, EHHADH, HADHA), as in step 2 of module M00087.
28) trans-Hexadec-2-enoyl-CoA <=> Palmitoyl-CoA. Palmitoyl-CoA + NADP+ <=> trans-Hexadec-2-enoyl-CoA + NADPH + H+ (R01278, EC 1.3.1.38). Catalysed by mitochondrial enoyl-[acyl-carrier protein] reductase / trans-2-enoyl-CoA reductase: MECR.

[Cholesterol biosynthesis, FPP => cholesterol (module M00101, complete in this genome)]
1) trans,trans-Farnesyl diphosphate <=> Presqualene diphosphate. 2 trans,trans-Farnesyl diphosphate <=> Diphosphate + Presqualene diphosphate (R00702, EC 2.5.1.21). Catalysed by farnesyl-diphosphate farnesyltransferase: FDFT1 (102528755).
2) Presqualene diphosphate <=> Squalene. Presqualene diphosphate + NADPH + H+ <=> Diphosphate + Squalene + NADP+ (R02872, EC 2.5.1.21). Catalysed by farnesyl-diphosphate farnesyltransferase: FDFT1.
3) Squalene <=> (S)-2,3-Epoxysqualene. Squalene + Oxygen + [Reduced NADPH---hemoprotein reductase] <=> (S)-2,3-Epoxysqualene + [Oxidized NADPH---hemoprotein reductase] + H2O (R02874, EC 1.14.14.17). Catalysed by squalene monooxygenase: SQLE (102542392).
4) (S)-2,3-Epoxysqualene <=> Lanosterol (R03199, EC 5.4.99.7). Catalysed by lanosterol synthase: LSS (102528619).
5) Lanosterol <=> 4,4-Dimethyl-5alpha-cholesta-8,14,24-trien-3beta-ol. Lanosterol + 3 [Reduced NADPH---hemoprotein reductase] + 3 Oxygen <=> 4,4-Dimethyl-5alpha-cholesta-8,14,24-trien-3beta-ol + Formate + 3 [Oxidized NADPH---hemoprotein reductase] + 4 H2O (R05640, EC 1.14.14.154). Catalysed by sterol 14alpha-demethylase: CYP51A1 (102540978).
6) 4,4-Dimethyl-5alpha-cholesta-8,14,24-trien-3beta-ol <=> 14-Demethyllanosterol. 14-Demethyllanosterol + NADP+ <=> 4,4-Dimethyl-5alpha-cholesta-8,14,24-trien-3beta-ol + NADPH + H+ (R05639, EC 1.3.1.70). Catalysed by Delta14-sterol reductase: TM7SF2 (102525851); Delta14-sterol reductase (lamin-B receptor): LBR (102528823).
7) 14-Demethyllanosterol <=> 4alpha-Methylzymosterol-4-carboxylate. 14-Demethyllanosterol + 6 Ferrocytochrome b5 + 3 Oxygen + 6 H+ <=> 4alpha-Methylzymosterol-4-carboxylate + 6 Ferricytochrome b5 + 4 H2O (R07509, EC 1.14.18.9). Catalysed by methylsterol monooxygenase: MSMO1 (102528719).
8) 4alpha-Methylzymosterol-4-carboxylate <=> 3-Keto-4-methylzymosterol. 4alpha-Methylzymosterol-4-carboxylate + NADP+ <=> 3-Keto-4-methylzymosterol + NADPH + H+ + CO2 (R07494, EC 1.1.1.170). Catalysed by sterol-4alpha-carboxylate 3-dehydrogenase (decarboxylating): NSDHL (102529905).
9) 3-Keto-4-methylzymosterol <=> 4alpha-Methylzymosterol. 3-Keto-4-methylzymosterol + NADPH + H+ <=> 4alpha-Methylzymosterol + NADP+ (R07495, EC 1.1.1.270). Catalysed by 17beta-estradiol 17-dehydrogenase / 3beta-hydroxysteroid 3-dehydrogenase: HSD17B7 (102531229).
10) 4alpha-Methylzymosterol <=> 4alpha-Carboxy-5alpha-cholesta-8,24-dien-3beta-ol. 4alpha-Methylzymosterol + 6 Ferrocytochrome b5 + 3 Oxygen + 6 H+ <=> 4alpha-Carboxy-5alpha-cholesta-8,24-dien-3beta-ol + 6 Ferricytochrome b5 + 4 H2O (R12403, EC 1.14.18.9). Catalysed by methylsterol monooxygenase: MSMO1.
11) 4alpha-Carboxy-5alpha-cholesta-8,24-dien-3beta-ol <=> Zymosterone. 4alpha-Carboxy-5alpha-cholesta-8,24-dien-3beta-ol + NADP+ <=> Zymosterone + NADPH + H+ + CO2 (R12404, EC 1.1.1.170). Catalysed by sterol-4alpha-carboxylate 3-dehydrogenase (decarboxylating): NSDHL.
12) Zymosterone <=> Zymosterol. Zymosterone + NADPH + H+ <=> Zymosterol + NADP+ (R12405, EC 1.1.1.270). Catalysed by 17beta-estradiol 17-dehydrogenase / 3beta-hydroxysteroid 3-dehydrogenase: HSD17B7.
13) Zymosterol <=> 5alpha-Cholest-8-en-3beta-ol. Zymosterol + NADPH + H+ <=> 5alpha-Cholest-8-en-3beta-ol + NADP+ (R07498, EC 1.3.1.72). Catalysed by Delta24-sterol reductase: DHCR24 (102538812).
14) 5alpha-Cholest-8-en-3beta-ol <=> Lathosterol. Lathosterol <=> 5alpha-Cholest-8-en-3beta-ol (R03353, EC 5.3.3.5). Catalysed by cholestenol Delta-isomerase: EBP (102532879).
15) Lathosterol <=> 7-Dehydrocholesterol. Lathosterol + 2 Ferrocytochrome b5 + Oxygen + 2 H+ <=> 7-Dehydrocholesterol + 2 Ferricytochrome b5 + 2 H2O (R07215, EC 1.14.19.20). Catalysed by Delta7-sterol 5-desaturase: SC5D (102530730).
16) 7-Dehydrocholesterol <=> Cholesterol. Cholesterol + NAD+ <=> 7-Dehydrocholesterol + NADH + H+ (R01451, EC 1.3.1.21). Catalysed by 7-dehydrocholesterol reductase: DHCR7 (102531154). Alternatively: Cholesterol + NADP+ <=> 7-Dehydrocholesterol + NADPH + H+ (R01456, EC 1.3.1.21). Catalysed by 7-dehydrocholesterol reductase: DHCR7.

[N-glycan precursor biosynthesis (module M00055, complete in this genome)]
1) Dolichyl phosphate <=> N-Acetyl-D-glucosaminyldiphosphodolichol. UDP-N-acetyl-alpha-D-glucosamine + Dolichyl phosphate <=> UMP + N-Acetyl-D-glucosaminyldiphosphodolichol (R05969, EC 2.7.8.15). Catalysed by UDP-N-acetylglucosamine--dolichyl-phosphate N-acetylglucosaminephosphotransferase: DPAGT1 (102535755).
2) N-Acetyl-D-glucosaminyldiphosphodolichol <=> N,N'-Chitobiosyldiphosphodolichol. UDP-N-acetyl-D-glucosamine + N-Acetyl-D-glucosaminyldiphosphodolichol <=> UDP + N,N'-Chitobiosyldiphosphodolichol (R05970, EC 2.4.1.141). Catalysed by beta-1,4-N-acetylglucosaminyltransferase: ALG13 (102525844); beta-1,4-N-acetylglucosaminyltransferase: ALG14 (102530560).
3) N,N'-Chitobiosyldiphosphodolichol <=> (GlcNAc)2 (Man)1 (PP-Dol)1. GDP-D-mannose + N,N'-Chitobiosyldiphosphodolichol <=> GDP + G00003 (R05972, EC 2.4.1.142). Catalysed by beta-1,4-mannosyltransferase: ALG1 (102525185).
4) (GlcNAc)2 (Man)1 (PP-Dol)1 <=> (GlcNAc)2 (Man)2 (PP-Dol)1. GDP-D-mannose + G00003 <=> GDP + G00004 (R05973, EC 2.4.1.132). Catalysed by alpha-1,3/alpha-1,6-mannosyltransferase: ALG2 (102526113).
5) (GlcNAc)2 (Man)2 (PP-Dol)1 <=> (GlcNAc)2 (Man)3 (PP-Dol)1. GDP-D-mannose + G00004 <=> GDP + G00005 (R06238, EC 2.4.1.257). Catalysed by alpha-1,3/alpha-1,6-mannosyltransferase: ALG2.
6) (GlcNAc)2 (Man)3 (PP-Dol)1 <=> (GlcNAc)2 (Man)4 (PP-Dol)1. G00005 + GDP-D-mannose <=> G10526 + GDP (R06127, EC 2.4.1.131). Catalysed by alpha-1,2-mannosyltransferase: ALG11 (102544695).
7) (GlcNAc)2 (Man)4 (PP-Dol)1 <=> (GlcNAc)2 (Man)5 (PP-Dol)1. G10526 + GDP-D-mannose <=> G00006 + GDP (R06128, EC 2.4.1.131). Catalysed by alpha-1,2-mannosyltransferase: ALG11.
8) (GlcNAc)2 (Man)5 (PP-Dol)1 <=> (GlcNAc)2 (Man)6 (PP-Dol)1. Dolichyl phosphate D-mannose + G00006 <=> Dolichyl phosphate + G10595 (R06258, EC 2.4.1.258). Catalysed by alpha-1,3-mannosyltransferase: ALG3 (102541103).
9) (GlcNAc)2 (Man)6 (PP-Dol)1 <=> (GlcNAc)2 (Man)7 (PP-Dol)1. Dolichyl phosphate D-mannose + G10595 <=> Dolichyl phosphate + G10596 (R06259, EC 2.4.1.259). Catalysed by alpha-1,2-mannosyltransferase: ALG9 (102543699).
